Cardiolipin Biosynthesis CL(20:2(11Z,14Z)/22:5(7Z,10Z,13Z,16Z,19Z)/18:1(9Z)/14:0) (SMP0341521)

Organism: Mus musculus
Category: Metabolite Pathway / Metabolic

Summary
Cardiolipin (CL) is an important component of the inner mitochondrial membrane where it constitutes about 20% of the total lipid composition. It is essential for the optimal function of numerous enzymes that are involved in mitochondrial energy metabolism (Wikipedia). Cardiolipin biosynthesis occurs mainly in the mitochondria, but there also exists an alternative synthesis route for CDP-diacylglycerol that takes place in the endoplasmic reticulum. This second route may supplement this pathway. All membrane-localized enzymes are coloured dark green in the image. First, dihydroxyacetone phosphate (or glycerone phosphate) from glycolysis is used by the cytosolic enzyme glycerol-3-phosphate dehydrogenase [NAD(+)] to synthesize sn-glycerol 3-phosphate. Second, the mitochondrial outer membrane enzyme glycerol-3-phosphate acyltransferase esterifies an acyl-group to the sn-1 position of sn-glycerol 3-phosphate to form 1-acyl-sn-glycerol 3-phosphate (lysophosphatidic acid or LPA). Third, the enzyme 1-acyl-sn-glycerol-3-phosphate acyltransferase converts LPA into phosphatidic acid (PA or 1,2-diacyl-sn-glycerol 3-phosphate) by esterifying an acyl-group to the sn-2 position of the glycerol backbone. PA is then transferred to the inner mitochondrial membrane to continue cardiolipin synthesis. Fourth, magnesium-dependent phosphatidate cytidylyltransferase catalyzes the conversion of PA into CDP-diacylglycerol. Fifth, CDP-diacylglycerol--glycerol-3-phosphate 3-phosphatidyltransferase synthesizes phosphatidylglycerophosphate (PGP). Sixth, phosphatidylglycerophosphatase and protein-tyrosine phosphatase dephosphorylates PGP to form phosphatidylglycerol (PG). Last, cardiolipin synthase catalyzes the synthesis of cardiolipin by transferring a phosphatidyl group from a second CDP-diacylglycerol to PG. It requires a divalent metal cation cofactor.

References
PMID 3027100, PMID 3755721, PMID 3015943, PMID 1721057, PMID 16682971, PMID 16141072